AGORA2 Shigella flexneri 2002017: Histidine metabolism
Organism: Shigella flexneri 2002017
13 reactions and 10 genes.

1. ATP phosphoribosyltransferase (ATPPRT), EC 2.4.2.17
   ATP + 5-Phospho-alpha-D-ribose 1-diphosphate => Diphosphate + 1-(5-Phosphoribosyl)-ATP  (cytosol)
   Genes: 591020.3.2512_1.peg

2. phosphoribosyl-ATP pyrophosphatase (PRATPP), EC 3.6.1.31
   H2O + 1-(5-Phosphoribosyl)-ATP => H+ + Diphosphate + 1-(5-Phosphoribosyl)-AMP  (cytosol)
   Genes: 591020.3.2519_5_4.peg

3. phosphoribosyl-AMP cyclohydrolase (PRAMPC), EC 3.5.4.19
   H2O + 1-(5-Phosphoribosyl)-AMP => 1-(5-Phosphoribosyl)-5-[(5-phosphoribosylamino)methylideneamino]imidazole-4-carboxamide  (cytosol)
   Genes: 591020.3.2519_5_4.peg

4. 1-(5-phosphoribosyl)-5-[(5-phosphoribosylamino)methylideneamino)imidazole-4-carboxamide isomerase (PRMICI), EC 5.3.1.16
   1-(5-Phosphoribosyl)-5-[(5-phosphoribosylamino)methylideneamino]imidazole-4-carboxamide <=> 5-[(5-phospho-1-deoxyribulos-1-ylamino)methylideneamino]-1-(5-phosphoribosyl)imidazole-4-carboxamide  (cytosol)
   Genes: 591020.3.2517_6.peg

5. Imidazole-glycerol-3-phosphate synthase (IG3PS), EC 2.4.2.-
   L-glutamine + 5-[(5-phospho-1-deoxyribulos-1-ylamino)methylideneamino]-1-(5-phosphoribosyl)imidazole-4-carboxamide => 5-Amino-1-(5-Phospho-D-ribosyl)imidazole-4-carboxamide + D-erythro-1-(Imidazol-4-yl)glycerol 3-phosphate + L-glutamate + H+  (cytosol)
   Genes: 591020.3.2516_7.peg

6. imidazoleglycerol-phosphate dehydratase (IGPDH), EC 4.2.1.19
   D-erythro-1-(Imidazol-4-yl)glycerol 3-phosphate => H2O + 3-(Imidazol-4-yl)-2-oxopropyl phosphate  (cytosol)
   Genes: 591020.3.2515_11_8.peg

7. Histidinol-phosphate aminotransferase (EC 2.6.1.9) (HSTPTr)
   2-Oxoglutarate + L-Histidinol phosphate <=> L-glutamate + 3-(Imidazol-4-yl)-2-oxopropyl phosphate  (cytosol)
   Genes: 591020.3.2514_9.peg

8. formimidoylglutamase (FGLU), EC 3.5.3.8
   N-Formimidoyl-L-glutamate + H2O + H+ => Formamide + L-glutamate  (cytosol)
   Genes: g.2556.peg.4972

9. histidinol-phosphatase (HISTP), EC 3.1.3.15
   H2O + L-Histidinol phosphate => L-Histidinol + phosphate  (cytosol)
   Genes: 591020.3.2515_11_8.peg

10. histidinol dehydrogenase (HISTD), EC 1.1.1.23
   H2O + L-Histidinol + 2 NAD+ => 3 H+ + L-histidine + 2 NADH  (cytosol)
   Genes: 591020.3.2513_15.peg

11. Histidine Decarboxylase (HISDC), EC 4.1.1.22, 4.1.1.28
   H+ + L-histidine => CO2 + Histamine  (cytosol)
   Genes: g.2556.peg.4870

12. L-histidinol:NAD+ oxidoreductase (HISTDOX)
   L-Histidinol + NAD+ <=> H+ + L-Histidinal + NADH  (cytosol)
   Genes: g.2556.peg.1455 or g.2556.peg.1455

13. L-histidinal:NAD+ oxidoreductase (HISTLOX)
   H2O + L-Histidinal + NAD+ => 2 H+ + L-histidine + NADH  (cytosol)
   Genes: g.2556.peg.1455 or g.2556.peg.1455